One subsystem of KBase model GCF_001610955.1, a genome-scale metabolic model of Geobacillus thermoleovorans: 8 reactions and 16 genes.
The model file names no subsystems; reactions are grouped by the subsystem or pathway that their identifiers have in BiGG, VMH, KEGG or MetaCyc, so a group may be only a fragment of its pathway.

reaction | equation | compartment | EC | gene rule | PMID
hydrogenase (ubiquinone-8: 2 protons) | 2 H+ [cytosol] + H2 [cytosol] + Ubiquinone-8 [cytosol] -> 2 H+ [extracellular space] + Ubiquinol-8 [cytosol] | several | 1.18.99.1 | GT3570_RS02905 | -
succinate dehyrdogenase | FADH2 + Ubiquinone-8 -> FAD + H+ + Ubiquinol-8 | cytosol | - | (sdhA [GT3570_RS13095] and sdhB [GT3570_RS13090]) or GT3570_RS13100 | -
quinone reductase | NADH + H+ + 2-Demethylmenaquinone 8 -> NAD + 2-Demethylmenaquinol 8 | cytosol | 1.6.5.2, 1.6.5.3 | (GT3570_RS09745 and GT3570_RS14455 and GT3570_RS14425) or GT3570_RS02185 | -
Nitrate reductase (Ubiquinol-8) | 2 H+ [cytosol] + Nitrate [cytosol] + Ubiquinol-8 [cytosol] -> H2O [cytosol] + 2 H+ [extracellular space] + Nitrite [cytosol] + Ubiquinone-8 [cytosol] | several | 1.7.99.4 | GT3570_RS01910 or (narI [GT3570_RS08720] and GT3570_RS08705 and narJ [GT3570_RS08715] and narH [GT3570_RS08710]) | -
Nitrate reductase (Menaquinol-8) | 2 H+ [cytosol] + Nitrate [cytosol] + Menaquinol 8 [cytosol] <-> H2O [cytosol] + 2 H+ [extracellular space] + Nitrite [cytosol] + Menaquinone 8 [cytosol] | several | - | nirB [GT3570_RS08885] or GT3570_RS01910 or (narI [GT3570_RS08720] and GT3570_RS08705 and narJ [GT3570_RS08715] and narH [GT3570_RS08710]) | -
NADH dehydrogenase (menaquinone-8 & 0 protons) | NADH + H+ + Menaquinone 8 -> NAD + Menaquinol 8 | cytosol | 1.6.5.3 | (GT3570_RS09745 and GT3570_RS14455 and GT3570_RS14425) or GT3570_RS02185 | -
cytochrome oxidase bd (menaquinol-8: 2 protons) | 0.5 O2 [cytosol] + 2 H+ [cytosol] + Menaquinol 8 [cytosol] -> H2O [cytosol] + 2 H+ [extracellular space] + Menaquinone 8 [cytosol] | several | - | GT3570_RS02905 or GT3570_RS02910 or GT3570_RS13100 | -
glycerol-3-phosphate dehydrogenase (menaquinone-8) | Glycerol-3-phosphate + Menaquinone 8 -> Glycerone-phosphate + Menaquinol 8 | cytosol | 1.1.99.5 | GT3570_RS10250 | -

Genes: GT3570_RS02905, sdhA, sdhB, GT3570_RS13100, GT3570_RS09745, GT3570_RS14455, GT3570_RS14425, GT3570_RS02185, GT3570_RS10250, nirB, GT3570_RS01910, narI, GT3570_RS08705, narJ, narH, GT3570_RS02910

Subsystem: Oxidative Phosphorylation